A KEGG organism pathway
Organism: Humidisolicoccus flavus (Prokaryotes > Bacteria > Actinomycetota > Humidisolicoccus)
Projected from a reference pathway through KEGG orthologs, so not all of it need apply to this organism.

Reaction sequence 1
Step 1: D-Fructose 6-phosphate + D-Glyceraldehyde 3-phosphate <=> D-Erythrose 4-phosphate + D-Xylulose 5-phosphate (R01067, EC 2.2.1.1). Catalysed by transketolase: tkt (U2H20_02765), U2H20_07615.
Step 2: D-Erythrose 4-phosphate + D-Fructose 6-phosphate <=> Sedoheptulose 7-phosphate + D-Glyceraldehyde 3-phosphate. Sedoheptulose 7-phosphate + D-Glyceraldehyde 3-phosphate <=> D-Erythrose 4-phosphate + D-Fructose 6-phosphate (R08575, EC 2.2.1.2). Catalysed by transaldolase: tal (U2H20_02760).
Step 3: Sedoheptulose 7-phosphate + D-Glyceraldehyde 3-phosphate <=> D-Ribose 5-phosphate + D-Xylulose 5-phosphate (R01641, EC 2.2.1.1). Catalysed by transketolase: tkt, U2H20_07615.
Step 4: D-Xylulose 5-phosphate <=> D-Ribulose 5-phosphate. D-Ribulose 5-phosphate <=> D-Xylulose 5-phosphate (R01529, EC 5.1.3.1). Catalysed by ribulose-phosphate 3-epimerase: rpe (U2H20_02560).
Step 5: D-Ribulose 5-phosphate <=> D-Ribose 5-phosphate. D-Ribose 5-phosphate <=> D-Ribulose 5-phosphate (R01056, EC 5.3.1.6). Catalysed by ribose 5-phosphate isomerase B: U2H20_01335, U2H20_05505.

Reaction sequence 2
Step 1: Acetyl-CoA <=> Acetyl phosphate. Acetyl-CoA + Orthophosphate <=> CoA + Acetyl phosphate (R00230, EC 2.3.1.8). Catalysed by phosphate acetyltransferase: pta (U2H20_10665).
Step 2: Acetyl phosphate <=> Acetate. ATP + Acetate <=> ADP + Acetyl phosphate (R00315, EC 2.7.2.1). Catalysed by acetate kinase: U2H20_10670.

Reaction sequence 3 (genes listed for only part of it)
Step 1: CO2 + D-Ribulose 1,5-bisphosphate <=> 3-Phospho-D-glycerate. Reaction R00024. No gene is listed for this step.
Step 2: 3-Phospho-D-glycerate <=> 3-Phospho-D-glyceroyl phosphate. ATP + 3-Phospho-D-glycerate <=> ADP + 3-Phospho-D-glyceroyl phosphate (R01512, EC 2.7.2.3). Catalysed by phosphoglycerate kinase: U2H20_02720.
Step 3: 3-Phospho-D-glyceroyl phosphate <=> D-Glyceraldehyde 3-phosphate. D-Glyceraldehyde 3-phosphate + Orthophosphate + NAD+ <=> 3-Phospho-D-glyceroyl phosphate + NADH + H+ (R01061, EC 1.2.1.12). Catalysed by glyceraldehyde 3-phosphate dehydrogenase (phosphorylating): gap (U2H20_02715), U2H20_04470.
Step 4: D-Glyceraldehyde 3-phosphate <=> Glycerone phosphate (R01015, EC 5.3.1.1). Catalysed by triosephosphate isomerase (TIM): tpiA (U2H20_02725), U2H20_05500.
Step 5: D-Glyceraldehyde 3-phosphate + Glycerone phosphate <=> D-Fructose 1,6-bisphosphate. D-Fructose 1,6-bisphosphate <=> Glycerone phosphate + D-Glyceraldehyde 3-phosphate (R01068, EC 4.1.2.13). Catalysed by fructose-bisphosphate aldolase, class II: fbaA (U2H20_05535), U2H20_10345.
Step 6: D-Fructose 1,6-bisphosphate <=> D-Fructose 6-phosphate. D-Fructose 1,6-bisphosphate + H2O <=> D-Fructose 6-phosphate + Orthophosphate (R00762, EC 3.1.3.11). Catalysed by fructose-1,6-bisphosphatase II: glpX (U2H20_05475).
Step 7: D-Fructose 6-phosphate + D-Glyceraldehyde 3-phosphate <=> D-Erythrose 4-phosphate + D-Xylulose 5-phosphate. Reaction R01067 (tkt, U2H20_07615), as in step 1 of reaction sequence 1.
Step 8: D-Erythrose 4-phosphate + Glycerone phosphate <=> Sedoheptulose 1,7-bisphosphate. Sedoheptulose 1,7-bisphosphate <=> Glycerone phosphate + D-Erythrose 4-phosphate (R01829, EC 4.1.2.13). Catalysed by fructose-bisphosphate aldolase, class II: fbaA, U2H20_10345.
Step 9: From the product of step 7: D-Erythrose 4-phosphate + D-Fructose 6-phosphate <=> Sedoheptulose 7-phosphate + D-Glyceraldehyde 3-phosphate. Reaction R08575 (tal), as in step 2 of reaction sequence 1.
Step 10: From the product of step 8: Sedoheptulose 1,7-bisphosphate <=> Sedoheptulose 7-phosphate. Reaction R01845. No gene is listed for this step.
Step 11: Sedoheptulose 7-phosphate + D-Glyceraldehyde 3-phosphate <=> D-Ribose 5-phosphate + D-Xylulose 5-phosphate. Reaction R01641 (tkt, U2H20_07615), as in step 3 of reaction sequence 1.
Step 12: D-Ribose 5-phosphate <=> D-Ribulose 5-phosphate. Reaction R01056 (U2H20_01335, U2H20_05505), as in step 5 of reaction sequence 1.
Step 13: From the product of step 11: D-Xylulose 5-phosphate <=> D-Ribulose 5-phosphate. Reaction R01529 (rpe), as in step 4 of reaction sequence 1.
Step 14: D-Ribulose 5-phosphate <=> D-Ribulose 1,5-bisphosphate. Reaction R01523. No gene is listed for this step.

Reaction sequence 4 (genes listed for only part of it)
Step 1: beta-D-Glucose 6-phosphate <=> D-Glucono-1,5-lactone 6-phosphate. Reaction R02736 or R10907. No gene is listed for this step.
Step 2: D-Glucono-1,5-lactone 6-phosphate <=> 6-Phospho-D-gluconate. D-Glucono-1,5-lactone 6-phosphate + H2O <=> 6-Phospho-D-gluconate (R02035, EC 3.1.1.31). Catalysed by 6-phosphogluconolactonase: pgl (U2H20_02740).
Step 3: 6-Phospho-D-gluconate <=> D-Ribulose 5-phosphate. 6-Phospho-D-gluconate + NADP+ <=> D-Ribulose 5-phosphate + CO2 + NADPH + H+ (R01528, EC 1.1.1.44). Catalysed by 6-phosphogluconate dehydrogenase: gndA (U2H20_11420). Alternatively: 6-Phospho-D-gluconate + NAD+ <=> D-Ribulose 5-phosphate + CO2 + NADH + H+ (R10221, EC 1.1.1.343). Catalysed by 6-phosphogluconate dehydrogenase: gndA.
Step 4: D-Ribulose 5-phosphate <=> D-Xylulose 5-phosphate. Reaction R01529 (rpe), as in step 4 of reaction sequence 1.
Step 5: From the product of step 3: D-Ribulose 5-phosphate <=> D-Ribose 5-phosphate. Reaction R01056 (U2H20_01335, U2H20_05505), as in step 5 of reaction sequence 1.
Step 6: D-Ribose 5-phosphate + D-Xylulose 5-phosphate <=> Sedoheptulose 7-phosphate + D-Glyceraldehyde 3-phosphate. Reaction R01641 (tkt, U2H20_07615), as in step 3 of reaction sequence 1.
Step 7: Sedoheptulose 7-phosphate + D-Glyceraldehyde 3-phosphate <=> D-Erythrose 4-phosphate + D-Fructose 6-phosphate. Reaction R08575 (tal), as in step 2 of reaction sequence 1.
Step 8: D-Erythrose 4-phosphate + D-Xylulose 5-phosphate <=> D-Fructose 6-phosphate + D-Glyceraldehyde 3-phosphate. Reaction R01067 (tkt, U2H20_07615), as in step 1 of reaction sequence 1.
Step 9: D-Fructose 6-phosphate <=> alpha-D-Glucose 6-phosphate. alpha-D-Glucose 6-phosphate <=> D-Fructose 6-phosphate (R13199, EC 5.3.1.9). Catalysed by glucose-6-phosphate isomerase: U2H20_02755.
Step 10: alpha-D-Glucose 6-phosphate <=> beta-D-Glucose 6-phosphate (R02739, EC 5.3.1.9). Catalysed by glucose-6-phosphate isomerase: U2H20_02755.

Reaction sequence 5 (genes listed for only part of it)
Step 1: D-Gluconic acid <=> 2-Dehydro-3-deoxy-D-gluconate. Reaction R01538. No gene is listed for this step.
Step 2: 2-Dehydro-3-deoxy-D-gluconate <=> 2-Dehydro-3-deoxy-6-phospho-D-gluconate. ATP + 2-Dehydro-3-deoxy-D-gluconate <=> ADP + 2-Dehydro-3-deoxy-6-phospho-D-gluconate (R01541, EC 2.7.1.45). Catalysed by 2-dehydro-3-deoxygluconokinase: U2H20_09390.
Step 3: 2-Dehydro-3-deoxy-6-phospho-D-gluconate <=> D-Glyceraldehyde 3-phosphate + Pyruvate (R05605, EC 4.1.2.14). Catalysed by 2-dehydro-3-deoxyphosphogluconate aldolase / (4S)-4-hydroxy-2-oxoglutarate aldolase: U2H20_09385.
Step 4: D-Glyceraldehyde 3-phosphate <=> 3-Phospho-D-glyceroyl phosphate. Reaction R01061 (gap, U2H20_04470), as in step 3 of reaction sequence 3.
Step 5: 3-Phospho-D-glyceroyl phosphate <=> 3-Phospho-D-glycerate. Reaction R01512 (U2H20_02720), as in step 2 of reaction sequence 3.

Further reactions
* Acetyl-CoA <=> Malonyl-CoA. ATP + Acetyl-CoA + HCO3- <=> ADP + Orthophosphate + Malonyl-CoA (R00742, EC 6.4.1.2). Catalysed by acetyl-CoA/propionyl-CoA/long-chain acyl-CoA carboxylase, biotin carboxylase, biotin carboxyl carrier protein: U2H20_11100.
* Propenoyl-CoA <=> Propanoyl-CoA. Propanoyl-CoA + NADP+ <=> Propenoyl-CoA + NADPH + H+ (R00919, EC 1.3.1.-). Catalysed by acrylyl-CoA reductase (NADPH): U2H20_07890.
* Propanoyl-CoA <=> (S)-Methylmalonyl-CoA. ATP + Propanoyl-CoA + HCO3- <=> ADP + Orthophosphate + (S)-Methylmalonyl-CoA (R01859, EC 6.4.1.3). Catalysed by acetyl-CoA/propionyl-CoA/long-chain acyl-CoA carboxylase, biotin carboxylase, biotin carboxyl carrier protein: U2H20_11100; propionyl-CoA/long-chain acyl-CoA carboxylase carboxyl transferase subunit: U2H20_11130.
* Succinate <=> Fumarate. Quinone + Succinate <=> Hydroquinone + Fumarate (R02164, EC 1.3.5.1). Catalysed by succinate dehydrogenase flavoprotein subunit: sdhA (U2H20_10945); succinate dehydrogenase iron-sulfur subunit: U2H20_10940; succinate dehydrogenase cytochrome b subunit: sdhC (U2H20_10955); succinate dehydrogenase membrane anchor subunit: U2H20_10950.
* Fumarate <=> (S)-Malate. (S)-Malate <=> Fumarate + H2O (R01082, EC 4.2.1.2). Catalysed by fumarate hydratase, class II: U2H20_05565.
* Acetoacetyl-CoA <=> Acetyl-CoA. 2 Acetyl-CoA <=> CoA + Acetoacetyl-CoA (R00238, EC 2.3.1.16, 2.3.1.9). Catalysed by acetyl-CoA C-acetyltransferase: U2H20_03335; acetyl-CoA acyltransferase: U2H20_02230, U2H20_05760.
* Catechol <=> 2-Hydroxymuconate semialdehyde. Catechol + Oxygen <=> 2-Hydroxymuconate semialdehyde (R00816, EC 1.13.11.2). Catalysed by catechol 2,3-dioxygenase: U2H20_01585.
* 4-Methylcatechol <=> 2-Hydroxy-5-methyl-cis,cis-muconic semialdehyde. 4-Methylcatechol + Oxygen <=> 2-Hydroxy-5-methyl-cis,cis-muconic semialdehyde (R05295, EC 1.13.11.2). Catalysed by catechol 2,3-dioxygenase: U2H20_01585.
* Pyruvate <=> Oxaloacetate. ATP + Pyruvate + HCO3- <=> ADP + Orthophosphate + Oxaloacetate (R00344, EC 6.4.1.1). Catalysed by pyruvate carboxylase: U2H20_03305.
* Succinate <=> Succinyl-CoA. ATP + Succinate + CoA <=> ADP + Orthophosphate + Succinyl-CoA (R00405, EC 6.2.1.5). Catalysed by succinyl-CoA synthetase alpha subunit: sucD (U2H20_06675); succinyl-CoA synthetase beta subunit: sucC (U2H20_06680).
* 2-Oxoglutarate <=> Isocitrate. Isocitrate + NADP+ <=> 2-Oxoglutarate + CO2 + NADPH + H+ (R00267, EC 1.1.1.42). Catalysed by isocitrate dehydrogenase: U2H20_06635.
* Isocitrate <=> cis-Aconitate. Isocitrate <=> cis-Aconitate + H2O (R01900, EC 4.2.1.3). Catalysed by aconitate hydratase A / 2-methylisocitrate dehydratase: acnA (U2H20_02215).
* cis-Aconitate <=> Citrate. Citrate <=> cis-Aconitate + H2O (R01325, EC 4.2.1.3). Catalysed by aconitate hydratase A / 2-methylisocitrate dehydratase: acnA.
* Oxaloacetate + Acetyl-CoA <=> Citrate. Citrate + CoA <=> Acetyl-CoA + H2O + Oxaloacetate (R00351, EC 2.3.3.1, 2.3.3.5). Catalysed by citrate synthase: U2H20_00365; 2-methylcitrate synthase: U2H20_05715.
* Isocitrate <=> Oxalosuccinate. Isocitrate + NADP+ <=> Oxalosuccinate + NADPH + H+ (R01899, EC 1.1.1.42). Catalysed by isocitrate dehydrogenase: U2H20_06635.
* Oxalosuccinate <=> 2-Oxoglutarate. Oxalosuccinate <=> 2-Oxoglutarate + CO2 (R00268, EC 1.1.1.42). Catalysed by isocitrate dehydrogenase: U2H20_06635.
* 2-Oxoglutarate <=> L-Glutamate. L-Glutamate + NADP+ + H2O <=> 2-Oxoglutarate + Ammonia + NADPH + H+ (R00248, EC 1.4.1.13, 1.4.1.4). Catalysed by glutamate dehydrogenase (NADP+): gdhA (U2H20_09920); glutamate synthase (NADPH) large chain: gltB (U2H20_02620); glutamate synthase (NADPH) small chain: U2H20_02625.
* 5-Aminopentanoate <=> 5-Oxopentanoate. 5-Aminopentanoate + 2-Oxoglutarate <=> 5-Oxopentanoate + L-Glutamate (R02274, EC 2.6.1.48). Catalysed by 4-aminobutyrate aminotransferase / (S)-3-amino-2-methylpropionate transaminase / 5-aminovalerate transaminase: U2H20_05030.
* 5-Oxopentanoate <=> Glutarate. 5-Oxopentanoate + NAD+ + H2O <=> Glutarate + NADH + H+ (R02401, EC 1.2.1.20). Catalysed by succinate-semialdehyde dehydrogenase / glutarate-semialdehyde dehydrogenase: U2H20_03850, U2H20_10855.
* Glutaryl-CoA <=> Crotonoyl-CoA. Glutaryl-CoA + Electron-transferring flavoprotein <=> Crotonoyl-CoA + Reduced electron-transferring flavoprotein + CO2 (R02488, EC 1.3.8.6). Catalysed by glutaryl-CoA dehydrogenase: U2H20_11280.
* Glycine <=> L-Serine. 5,10-Methylenetetrahydrofolate + Glycine + H2O <=> Tetrahydrofolate + L-Serine (R00945, EC 2.1.2.1). Catalysed by glycine hydroxymethyltransferase: glyA (U2H20_06565).
* D-Glycerate <=> 2-Phospho-D-glycerate. D-Glycerate + ATP <=> 2-Phospho-D-glycerate + ADP (R08572, EC 2.7.1.165). Catalysed by glycerate 2-kinase: U2H20_09350.
* 2-Phospho-D-glycerate <=> Phosphoenolpyruvate. 2-Phospho-D-glycerate <=> Phosphoenolpyruvate + H2O (R00658, EC 4.2.1.11). Catalysed by enolase 1/2/3: eno (U2H20_11465).
* trans-Cinnamate <=> cis-3-(3-Carboxyethenyl)-3,5-cyclohexadiene-1,2-diol. trans-Cinnamate + Oxygen + NADH + H+ <=> cis-3-(3-Carboxyethenyl)-3,5-cyclohexadiene-1,2-diol + NAD+ (R06783, EC 1.14.12.19). Catalysed by 3-phenylpropionate/trans-cinnamate dioxygenase ferredoxin component: U2H20_02795.
* 4-Methylbenzyl alcohol <=> p-Tolualdehyde. 4-Methylbenzyl alcohol + NAD+ <=> p-Tolualdehyde + NADH + H+ (R05282, EC 1.1.1.90). Catalysed by aryl-alcohol dehydrogenase: U2H20_04240.
* 2-Methylbenzyl alcohol <=> 2-Methylbenzaldehyde. 2-Methylbenzyl alcohol + NAD+ <=> 2-Methylbenzaldehyde + NADH + H+ (R05348, EC 1.1.1.90). Catalysed by aryl-alcohol dehydrogenase: U2H20_04240.
* 3-Methylbenzyl alcohol <=> 3-Methylbenzaldehyde. 3-Methylbenzyl alcohol + NAD+ <=> 3-Methylbenzaldehyde + NADH + H+ (R05347, EC 1.1.1.90). Catalysed by aryl-alcohol dehydrogenase: U2H20_04240.
* 3-Oxoadipyl-CoA <=> Succinyl-CoA. Succinyl-CoA + Acetyl-CoA <=> CoA + 3-Oxoadipyl-CoA (R00829, EC 2.3.1.16). Catalysed by acetyl-CoA acyltransferase: U2H20_02230, U2H20_05760.
* Acetate <=> Acetyl-CoA. ATP + Acetate + CoA <=> AMP + Diphosphate + Acetyl-CoA (R00235, EC 6.2.1.1). Catalysed by acetyl-CoA synthetase: acs (U2H20_10785).
* 10-Formyltetrahydrofolate <=> 5,10-Methenyltetrahydrofolate. 5,10-Methenyltetrahydrofolate + H2O <=> 10-Formyltetrahydrofolate + H+ (R01655, EC 3.5.4.9). Catalysed by methylenetetrahydrofolate dehydrogenase (NADP+) / methenyltetrahydrofolate cyclohydrolase: U2H20_06560.
* 5,10-Methenyltetrahydrofolate <=> 5,10-Methylenetetrahydrofolate. 5,10-Methylenetetrahydrofolate + NADP+ <=> 5,10-Methenyltetrahydrofolate + NADPH (R01220, EC 1.5.1.5). Catalysed by methylenetetrahydrofolate dehydrogenase (NADP+) / methenyltetrahydrofolate cyclohydrolase: U2H20_06560.
* 5,10-Methylenetetrahydrofolate <=> 5-Methyltetrahydrofolate. 5-Methyltetrahydrofolate + NAD+ <=> 5,10-Methylenetetrahydrofolate + NADH + H+ (R07168, EC 1.5.1.54). Catalysed by methylenetetrahydrofolate reductase (NADH): U2H20_04735.
* Coenzyme F420-0 <=> Coenzyme F420-1. Coenzyme F420-0 + GTP + L-Glutamate <=> Coenzyme F420-1 + GDP + Orthophosphate (R09399, EC 6.3.2.31). Catalysed by dehydro coenzyme F420 reductase / coenzyme F420-0:L-glutamate ligase / coenzyme F420-1:gamma-L-glutamate ligase: cofE (U2H20_05425).
* Coenzyme F420-1 <=> Coenzyme F420. Coenzyme F420-1 + GTP + L-Glutamate <=> Coenzyme F420 + GDP + Orthophosphate (R09400, EC 6.3.2.34). Catalysed by dehydro coenzyme F420 reductase / coenzyme F420-0:L-glutamate ligase / coenzyme F420-1:gamma-L-glutamate ligase: cofE.
* D-Galactonate <=> 2-Dehydro-3-deoxy-D-galactonate. D-Galactonate <=> 2-Dehydro-3-deoxy-D-galactonate + H2O (R03033, EC 4.2.1.6). Catalysed by galactonate dehydratase: dgoD (U2H20_09400).
* L-Aspartate <=> 4-Phospho-L-aspartate. ATP + L-Aspartate <=> ADP + 4-Phospho-L-aspartate (R00480, EC 2.7.2.4). Catalysed by aspartate kinase: U2H20_10690.
* 4-Phospho-L-aspartate <=> L-Aspartate 4-semialdehyde. L-Aspartate 4-semialdehyde + Orthophosphate + NADP+ <=> 4-Phospho-L-aspartate + NADPH + H+ (R02291, EC 1.2.1.11). Catalysed by aspartate-semialdehyde dehydrogenase: U2H20_10695.
* Ascorbate <=> L-Ascorbate 6-phosphate. Protein N(pi)-phospho-L-histidine + Ascorbate <=> Protein histidine + L-Ascorbate 6-phosphate (R07671, EC 2.7.1.194). Catalysed by ascorbate PTS system EIIA or EIIAB component: U2H20_07625, U2H20_11070; ascorbate PTS system EIIB component: U2H20_07630, U2H20_11075; ascorbate PTS system EIIC component: U2H20_07635.
* 3-Oxopropanoate <=> Acetyl-CoA. 3-Oxopropanoate + CoA + NAD+ <=> Acetyl-CoA + CO2 + NADH + H+ (R00705, EC 1.2.1.18, 1.2.1.27). Catalysed by malonate-semialdehyde dehydrogenase (acetylating) / methylmalonate-semialdehyde dehydrogenase: U2H20_02105, U2H20_08545.
* 3-Oxopropanoate <=> Acetyl-CoA. 3-Oxopropanoate + CoA + NADP+ <=> Acetyl-CoA + CO2 + NADPH + H+ (R00706, EC 1.2.1.18). Catalysed by malonate-semialdehyde dehydrogenase (acetylating) / methylmalonate-semialdehyde dehydrogenase: U2H20_02105, U2H20_08545.
* D-Fructose 6-phosphate <=> D-Fructose 1,6-bisphosphate. ATP + D-Fructose 6-phosphate <=> ADP + D-Fructose 1,6-bisphosphate (R00756, EC 2.7.1.11). Catalysed by ATP-dependent phosphofructokinase / diphosphate-dependent phosphofructokinase: U2H20_00735.
* Benzyl alcohol <=> Benzaldehyde. Benzyl alcohol + NAD+ <=> Benzaldehyde + NADH + H+ (R01763, EC 1.1.1.90). Catalysed by aryl-alcohol dehydrogenase: U2H20_04240.
* 2-Methylcitrate <=> (Z)-But-2-ene-1,2,3-tricarboxylate. 2-Methylcitrate <=> (Z)-But-2-ene-1,2,3-tricarboxylate + H2O (R04424, EC 4.2.1.79). Catalysed by 2-methylcitrate dehydratase: U2H20_05730.
* (Z)-But-2-ene-1,2,3-tricarboxylate <=> (2S,3R)-3-Hydroxybutane-1,2,3-tricarboxylate. (2S,3R)-3-Hydroxybutane-1,2,3-tricarboxylate <=> (Z)-But-2-ene-1,2,3-tricarboxylate + H2O (R04425, EC 4.2.1.99). Catalysed by aconitate hydratase A / 2-methylisocitrate dehydratase: acnA.
* Acetaldehyde <=> Acetate. Acetaldehyde + NAD+ + H2O <=> Acetate + NADH + H+ (R00710, EC 1.2.1.3). Catalysed by aldehyde dehydrogenase (NAD+): U2H20_00890.
* Acetaldehyde <=> Acetate. Acetaldehyde + NADP+ + H2O <=> Acetate + NADPH + H+ (R00711, EC 1.2.1.-). Catalysed by aldehyde dehydrogenase: U2H20_06585.
* Glycolate <=> Glyoxylate. Glycolate + Oxygen <=> Glyoxylate + Hydrogen peroxide (R00475, EC 1.1.3.15). Catalysed by glycolate dehydrogenase FAD-linked subunit: U2H20_09935.
* Glycolate <=> Glyoxylate. Glycolate + Acceptor <=> Glyoxylate + Reduced acceptor (R00476, EC 1.1.99.14). Catalysed by glycolate dehydrogenase FAD-linked subunit: U2H20_09935.
* Pyruvate <=> Phosphoenolpyruvate. ATP + Pyruvate <=> ADP + Phosphoenolpyruvate (R00200, EC 2.7.1.40). Catalysed by pyruvate kinase: pyk (U2H20_02630).
* Dehydro coenzyme F420-0 <=> Coenzyme F420-0. Coenzyme F420-0 + FMN <=> Dehydro coenzyme F420-0 + Reduced FMN (R12720, EC 1.3.8.17). Catalysed by dehydro coenzyme F420 reductase / coenzyme F420-0:L-glutamate ligase / coenzyme F420-1:gamma-L-glutamate ligase: cofE.
* Pyruvate <=> Acetyl-CoA. Pyruvate + CoA + NAD+ <=> Acetyl-CoA + CO2 + NADH + H+ (R00209, EC 1.2.1.104). Catalysed by pyruvate dehydrogenase E1 component: aceE (U2H20_02010); dihydrolipoyl dehydrogenase: lpdA (U2H20_02130); pyruvate dehydrogenase E2 component (dihydrolipoyllysine-residue acetyltransferase): sucB (U2H20_02125), U2H20_06250.
* Succinate semialdehyde <=> Succinate. Succinate semialdehyde + NAD+ + H2O <=> Succinate + NADH + H+ (R00713, EC 1.2.1.16). Catalysed by succinate-semialdehyde dehydrogenase / glutarate-semialdehyde dehydrogenase: U2H20_03850, U2H20_10855.
* Succinate semialdehyde <=> Succinate. Succinate semialdehyde + NADP+ + H2O <=> Succinate + NADPH + H+ (R00714, EC 1.2.1.16, 1.2.1.79). Catalysed by succinate-semialdehyde dehydrogenase / glutarate-semialdehyde dehydrogenase: U2H20_03850, U2H20_10855.
* Oxaloacetate <=> Phosphoenolpyruvate. GTP + Oxaloacetate <=> GDP + Phosphoenolpyruvate + CO2 (R00431, EC 4.1.1.32). Catalysed by phosphoenolpyruvate carboxykinase (GTP): U2H20_05310.
* Oxaloacetate <=> Phosphoenolpyruvate. ITP + Oxaloacetate <=> IDP + Phosphoenolpyruvate + CO2 (R00726, EC 4.1.1.32). Catalysed by phosphoenolpyruvate carboxykinase (GTP): U2H20_05310.
* L-Glutamate <=> L-Glutamine. 2 L-Glutamate + NADP+ <=> L-Glutamine + 2-Oxoglutarate + NADPH + H+ (R00114, EC 1.4.1.13). Catalysed by glutamate synthase (NADPH) large chain: gltB; glutamate synthase (NADPH) small chain: U2H20_02625.
* 2-Oxoglutarate <=> Succinyl-CoA. 2-Oxoglutarate + CoA + NAD+ <=> Succinyl-CoA + CO2 + NADH + H+ (R08549, EC 1.2.1.105). Catalysed by dihydrolipoyl dehydrogenase: lpdA; multifunctional 2-oxoglutarate metabolism enzyme: U2H20_00775.
* 4-Aminobutanoate <=> Succinate semialdehyde. 4-Aminobutanoate + 2-Oxoglutarate <=> Succinate semialdehyde + L-Glutamate (R01648, EC 2.6.1.19). Catalysed by 4-aminobutyrate aminotransferase / (S)-3-amino-2-methylpropionate transaminase / 5-aminovalerate transaminase: U2H20_05030.
* L-Glutamyl-tRNA(Glu) <=> (S)-4-Amino-5-oxopentanoate. L-Glutamyl-tRNA(Glu) + NADPH + H+ <=> (S)-4-Amino-5-oxopentanoate + tRNA(Glu) + NADP+ (R04109, EC 1.2.1.70). Catalysed by glutamyl-tRNA reductase: U2H20_08810.
* (S)-4-Amino-5-oxopentanoate <=> 5-Aminolevulinate. 5-Aminolevulinate <=> (S)-4-Amino-5-oxopentanoate (R02272, EC 5.4.3.8). Catalysed by glutamate-1-semialdehyde 2,1-aminomutase: hemL (U2H20_08890).
* 5-Aminolevulinate <=> Porphobilinogen. 2 5-Aminolevulinate <=> Porphobilinogen + 2 H2O (R00036, EC 4.2.1.24). Catalysed by porphobilinogen synthase: hemB (U2H20_08885).
* Porphobilinogen <=> Hydroxymethylbilane. 4 Porphobilinogen + H2O <=> Hydroxymethylbilane + 4 Ammonia (R00084, EC 2.5.1.61). Catalysed by hydroxymethylbilane synthase: hemC (U2H20_08835).
* 3-Phospho-D-glycerate <=> 3-Phosphonooxypyruvate. 3-Phospho-D-glycerate + NAD+ <=> 3-Phosphonooxypyruvate + NADH + H+ (R01513, EC 1.1.1.95). Catalysed by D-3-phosphoglycerate dehydrogenase / 2-oxoglutarate reductase: U2H20_06785, U2H20_10405, serA (U2H20_11810).
* D-Fructose 6-phosphate <=> D-Fructose 1,6-bisphosphate. Diphosphate + D-Fructose 6-phosphate <=> Orthophosphate + D-Fructose 1,6-bisphosphate (R00764, EC 2.7.1.90). Catalysed by ATP-dependent phosphofructokinase / diphosphate-dependent phosphofructokinase: U2H20_00735.
* D-Ribose 5-phosphate <=> 5-Phospho-alpha-D-ribose 1-diphosphate. ATP + D-Ribose 5-phosphate <=> AMP + 5-Phospho-alpha-D-ribose 1-diphosphate (R01049, EC 2.7.6.1). Catalysed by ribose-phosphate pyrophosphokinase: U2H20_11410.
* L-Serine <=> O-Acetyl-L-serine. L-Serine + Acetyl-CoA <=> O-Acetyl-L-serine + CoA (R00586, EC 2.3.1.30). Catalysed by serine O-acetyltransferase: epsC (U2H20_05200).
* Hydrogen sulfide + O-Acetyl-L-serine <=> Acetate + L-Cysteine. O-Acetyl-L-serine + Hydrogen sulfide <=> L-Cysteine + Acetate (R00897, EC 2.5.1.47). Catalysed by cysteine synthase: cysK (U2H20_05195).
* L-Serine <=> 5,10-Methylenetetrahydromethanopterin. L-Serine + 5,6,7,8-Tetrahydromethanopterin <=> 5,10-Methylenetetrahydromethanopterin + Glycine + H2O (R09099, EC 2.1.2.1). Catalysed by glycine hydroxymethyltransferase: glyA.
* 2-Phospho-D-glycerate <=> 3-Phospho-D-glycerate (R01518, EC 5.4.2.11). Catalysed by 2,3-bisphosphoglycerate-dependent phosphoglycerate mutase: U2H20_06325.
* alpha-D-Glucose 6-phosphate <=> beta-D-Fructose 6-phosphate (R02740, EC 5.3.1.9). Catalysed by glucose-6-phosphate isomerase: U2H20_02755.
* 2,3-Dihydroxytoluene <=> 2-Hydroxy-6-keto-2,4-heptadienoate. 2,3-Dihydroxytoluene + Oxygen <=> 2-Hydroxy-6-keto-2,4-heptadienoate (R04089, EC 1.13.11.2). Catalysed by catechol 2,3-dioxygenase: U2H20_01585.
* D-Gluconic acid <=> 6-Phospho-D-gluconate. ATP + D-Gluconic acid <=> ADP + 6-Phospho-D-gluconate (R01737, EC 2.7.1.12). Catalysed by gluconokinase: U2H20_08370.
* L-Aspartate 4-semialdehyde <=> (2S,4S)-4-Hydroxy-2,3,4,5-tetrahydrodipicolinate. L-Aspartate 4-semialdehyde + Pyruvate <=> (2S,4S)-4-Hydroxy-2,3,4,5-tetrahydrodipicolinate + H2O (R10147, EC 4.3.3.7). Catalysed by 4-hydroxy-tetrahydrodipicolinate synthase: U2H20_03385, dapA (U2H20_04830).
* 3-Oxopimeloyl-CoA <=> Glutaryl-CoA. 3-Oxopimeloyl-CoA + CoA <=> Glutaryl-CoA + Acetyl-CoA (R05586, EC 2.3.1.16). Catalysed by acetyl-CoA acyltransferase: U2H20_02230, U2H20_05760.
* Ammonia <=> L-Glutamine. ATP + L-Glutamate + Ammonia <=> ADP + Orthophosphate + L-Glutamine (R00253, EC 6.3.1.2). Catalysed by glutamine synthetase: glnA (U2H20_02110).
* Acrylic acid <=> Acrylamide. Acrylic acid + Ammonia <=> Acrylamide + H2O (R05551, EC 3.5.1.4). Catalysed by amidase: U2H20_04355, U2H20_05340.
* O-Succinyl-L-homoserine + Hydrogen sulfide <=> L-Homocysteine + Succinate (R01288, EC 2.5.1.48). Catalysed by cystathionine gamma-synthase: U2H20_10585.
* Thiosulfate <=> Sulfite. Thiosulfate + Cyanide ion <=> Sulfite + Thiocyanate (R01931, EC 2.8.1.1). Catalysed by thiosulfate/3-mercaptopyruvate sulfurtransferase: U2H20_02295.
* D-Glucose 1-phosphate <=> UDP-glucose. UTP + D-Glucose 1-phosphate <=> Diphosphate + UDP-glucose (R00289, EC 2.7.7.9). Catalysed by UTP--glucose-1-phosphate uridylyltransferase: galU (U2H20_03030).
* UDP-glucose <=> UDP-glucuronate. UDP-glucose + H2O + 2 NAD+ <=> UDP-glucuronate + 2 NADH + 2 H+ (R00286, EC 1.1.1.22). Catalysed by UDPglucose 6-dehydrogenase: U2H20_11145.
* O-Phospho-L-serine <=> L-Serine. O-Phospho-L-serine + H2O <=> L-Serine + Orthophosphate (R00582, EC 3.1.3.3). Catalysed by phosphoserine phosphatase: serB (U2H20_02850).
* D-Fructose 1-phosphate <=> Glycerone phosphate. D-Fructose 1-phosphate <=> Glycerone phosphate + D-Glyceraldehyde (R02568, EC 4.1.2.13). Catalysed by fructose-bisphosphate aldolase, class II: fbaA, U2H20_10345.
* beta-D-Glucose <=> beta-D-Glucose 6-phosphate. ATP + beta-D-Glucose <=> ADP + beta-D-Glucose 6-phosphate (R01600, EC 2.7.1.2). Catalysed by glucokinase: U2H20_05435, U2H20_09025, U2H20_10330.
* beta-D-Glucose <=> beta-D-Glucose 6-phosphate. Polyphosphate + beta-D-Glucose <=> Polyphosphate + beta-D-Glucose 6-phosphate (R02187, EC 2.7.1.63). Catalysed by polyphosphate glucokinase: U2H20_02070.
* alpha-D-Glucose <=> alpha-D-Glucose 6-phosphate. ATP + alpha-D-Glucose <=> ADP + alpha-D-Glucose 6-phosphate (R01786, EC 2.7.1.2). Catalysed by glucokinase: U2H20_05435, U2H20_09025, U2H20_10330.
* alpha-D-Glucose <=> alpha-D-Glucose 6-phosphate. Polyphosphate + alpha-D-Glucose <=> Polyphosphate + alpha-D-Glucose 6-phosphate (R02189, EC 2.7.1.63). Catalysed by polyphosphate glucokinase: U2H20_02070.
* D-Glucose 1-phosphate <=> alpha-D-Glucose 6-phosphate (R00959, EC 5.4.2.2). Catalysed by phosphoglucomutase: pgm (U2H20_07495).
* L-Homoserine <=> O-Phospho-L-homoserine. ATP + L-Homoserine <=> ADP + O-Phospho-L-homoserine (R01771, EC 2.7.1.39). Catalysed by homoserine kinase: thrB (U2H20_05220).
* O-Phospho-L-homoserine <=> L-Threonine. O-Phospho-L-homoserine + H2O <=> L-Threonine + Orthophosphate (R01466, EC 4.2.3.1). Catalysed by threonine synthase: thrC (U2H20_05225).
* L-Threonine <=> Glycine. L-Threonine <=> Glycine + Acetaldehyde (R00751, EC 4.1.2.48). Catalysed by threonine aldolase: U2H20_09030.
* L-Homoserine <=> L-Aspartate 4-semialdehyde. L-Homoserine + NAD+ <=> L-Aspartate 4-semialdehyde + NADH + H+ (R01773, EC 1.1.1.3). Catalysed by homoserine dehydrogenase: U2H20_05230.
* L-Homoserine <=> L-Aspartate 4-semialdehyde. L-Homoserine + NADP+ <=> L-Aspartate 4-semialdehyde + NADPH + H+ (R01775, EC 1.1.1.3). Catalysed by homoserine dehydrogenase: U2H20_05230.
* L-Homoserine <=> O-Succinyl-L-homoserine. Succinyl-CoA + L-Homoserine <=> CoA + O-Succinyl-L-homoserine (R01777, EC 2.3.1.46). Catalysed by homoserine O-acetyltransferase/O-succinyltransferase: U2H20_00820.
* N-Succinyl-LL-2,6-diaminoheptanedioate <=> LL-2,6-Diaminoheptanedioate. N-Succinyl-LL-2,6-diaminoheptanedioate + H2O <=> Succinate + LL-2,6-Diaminoheptanedioate (R02734, EC 3.5.1.18). Catalysed by succinyl-diaminopimelate desuccinylase: dapE (U2H20_00380), U2H20_05930.
* LL-2,6-Diaminoheptanedioate <=> meso-2,6-Diaminoheptanedioate (R02735, EC 5.1.1.7). Catalysed by diaminopimelate epimerase: dapF (U2H20_04750).
* meso-2,6-Diaminoheptanedioate <=> L-Lysine. meso-2,6-Diaminoheptanedioate <=> L-Lysine + CO2 (R00451, EC 4.1.1.20). Catalysed by diaminopimelate decarboxylase: lysA (U2H20_05235).
* D-Fructose <=> D-Fructose 1-phosphate. Protein N(pi)-phospho-L-histidine + D-Fructose <=> Protein histidine + D-Fructose 1-phosphate (R03232, EC 2.7.1.202). Catalysed by fructose PTS system EIIBC or EIIC component: U2H20_06520.
* D-Allose 6-phosphate <=> D-Allulose 6-phosphate (R09030, EC 5.3.1.6). Catalysed by ribose 5-phosphate isomerase B: U2H20_01335, U2H20_05505.
* 7-Methyl-3-oxo-6-octenoyl-CoA <=> 5-Methylhex-4-enoyl-CoA + Acetyl-CoA. 7-Methyl-3-oxo-6-octenoyl-CoA + CoA <=> 5-Methylhex-4-enoyl-CoA + Acetyl-CoA (R08091, EC 2.3.1.16). Catalysed by acetyl-CoA acyltransferase: U2H20_02230, U2H20_05760.
* 5-Methyl-3-oxo-4-hexenoyl-CoA <=> 3-Methylcrotonyl-CoA. 5-Methyl-3-oxo-4-hexenoyl-CoA + CoA <=> 3-Methylcrotonyl-CoA + Acetyl-CoA (R08095, EC 2.3.1.16). Catalysed by acetyl-CoA acyltransferase: U2H20_02230, U2H20_05760.
* O-Phospho-L-serine <=> 3-Phosphonooxypyruvate. O-Phospho-L-serine + 2-Oxoglutarate <=> 3-Phosphonooxypyruvate + L-Glutamate (R04173, EC 2.6.1.52). Catalysed by phosphoserine aminotransferase: serC (U2H20_06075).
* 2,3,4,5-Tetrahydrodipicolinate <=> (2S,4S)-4-Hydroxy-2,3,4,5-tetrahydrodipicolinate. 2,3,4,5-Tetrahydrodipicolinate + NAD+ + H2O <=> (2S,4S)-4-Hydroxy-2,3,4,5-tetrahydrodipicolinate + NADH + H+ (R04198, EC 1.17.1.8). Catalysed by 4-hydroxy-tetrahydrodipicolinate reductase: U2H20_04850.
* 2,3,4,5-Tetrahydrodipicolinate <=> (2S,4S)-4-Hydroxy-2,3,4,5-tetrahydrodipicolinate. 2,3,4,5-Tetrahydrodipicolinate + NADP+ + H2O <=> (2S,4S)-4-Hydroxy-2,3,4,5-tetrahydrodipicolinate + NADPH + H+ (R04199, EC 1.17.1.8). Catalysed by 4-hydroxy-tetrahydrodipicolinate reductase: U2H20_04850.
* Protoanemonin <=> cis-Acetylacrylate. Protoanemonin + H2O <=> cis-Acetylacrylate (R05510, EC 3.1.1.45). Catalysed by carboxymethylenebutenolidase: U2H20_08940.
* 2,3,4,5-Tetrahydrodipicolinate <=> N-Succinyl-2-L-amino-6-oxoheptanedioate. Succinyl-CoA + 2,3,4,5-Tetrahydrodipicolinate + H2O <=> CoA + N-Succinyl-2-L-amino-6-oxoheptanedioate (R04365, EC 2.3.1.117). Catalysed by 2,3,4,5-tetrahydropyridine-2,6-dicarboxylate N-succinyltransferase: dapD (U2H20_00375).
* N-Succinyl-LL-2,6-diaminoheptanedioate <=> N-Succinyl-2-L-amino-6-oxoheptanedioate. N-Succinyl-LL-2,6-diaminoheptanedioate + 2-Oxoglutarate <=> N-Succinyl-2-L-amino-6-oxoheptanedioate + L-Glutamate (R04475, EC 2.6.1.17). Catalysed by N-succinyldiaminopimelate aminotransferase: U2H20_00545.
* cis-4-Carboxymethylenebut-2-en-4-olide <=> 2-Maleylacetate. cis-4-Carboxymethylenebut-2-en-4-olide + H2O <=> 2-Maleylacetate (R03893, EC 3.1.1.45). Catalysed by carboxymethylenebutenolidase: U2H20_08940.
* 3-Sulfocatechol <=> 2-Hydroxymuconate. 3-Sulfocatechol + Oxygen + H2O <=> 2-Hydroxymuconate + Sulfite (R07795, EC 1.13.11.2). Catalysed by catechol 2,3-dioxygenase: U2H20_01585.
* Chloroacetaldehyde <=> Chloroacetic acid. Chloroacetaldehyde + NAD+ + H2O <=> Chloroacetic acid + NADH + H+ (R05286, EC 1.2.1.3). Catalysed by aldehyde dehydrogenase (NAD+): U2H20_00890.
* trans-3-Chloroallyl aldehyde <=> trans-3-Chloroacrylic acid. trans-3-Chloroallyl aldehyde + H2O <=> trans-3-Chloroacrylic acid + 2 H+ (R05237, EC 1.2.1.3). Catalysed by aldehyde dehydrogenase (NAD+): U2H20_00890.
* cis-3-Chloroallyl aldehyde <=> cis-3-Chloroacrylic acid. cis-3-Chloroallyl aldehyde + H2O <=> cis-3-Chloroacrylic acid + 2 H+ (R05238, EC 1.2.1.3). Catalysed by aldehyde dehydrogenase (NAD+): U2H20_00890.
* 3-Vinylcatechol <=> 2-Hydroxy-6-oxoocta-2,4,7-trienoate. 3-Vinylcatechol + Oxygen <=> 2-Hydroxy-6-oxoocta-2,4,7-trienoate (R05404, EC 1.13.11.2). Catalysed by catechol 2,3-dioxygenase: U2H20_01585.
* Benzoylacetyl-CoA <=> Benzoyl-CoA. Benzoylacetyl-CoA + CoA <=> Benzoyl-CoA + Acetyl-CoA (R05506, EC 2.3.1.16). Catalysed by acetyl-CoA acyltransferase: U2H20_02230, U2H20_05760.
* Phenylpropanoate <=> cis-3-(Carboxy-ethyl)-3,5-cyclo-hexadiene-1,2-diol. Phenylpropanoate + Oxygen + NADH + H+ <=> cis-3-(Carboxy-ethyl)-3,5-cyclo-hexadiene-1,2-diol + NAD+ (R06782, EC 1.14.12.19). Catalysed by 3-phenylpropionate/trans-cinnamate dioxygenase ferredoxin component: U2H20_02795.
* 4-Chlorocatechol <=> 5-Chloro-2-hydroxymuconic semialdehyde. 4-Chlorocatechol + Oxygen <=> 5-Chloro-2-hydroxymuconic semialdehyde (R05406, EC 1.13.11.2). Catalysed by catechol 2,3-dioxygenase: U2H20_01585.
* cis-2-Chloro-4-carboxymethylenebut-2-en-1,4-olide <=> 2-Chloromaleylacetate. cis-2-Chloro-4-carboxymethylenebut-2-en-1,4-olide + H2O <=> 2-Chloromaleylacetate (R05511, EC 3.1.1.45). Catalysed by carboxymethylenebutenolidase: U2H20_08940.
* trans-4-Carboxymethylenebut-2-en-4-olide <=> 2-Maleylacetate. trans-4-Carboxymethylenebut-2-en-4-olide + H2O <=> 2-Maleylacetate (R06838, EC 3.1.1.45). Catalysed by carboxymethylenebutenolidase: U2H20_08940.
* D-Mannonate <=> 2-Dehydro-3-deoxy-D-gluconate. D-Mannonate <=> 2-Dehydro-3-deoxy-D-gluconate + H2O (R05606, EC 4.2.1.8). Catalysed by mannonate dehydratase: manD (U2H20_09395).
* 2,5-Dichloro-carboxymethylenebut-2-en-4-olide <=> 2,5-Dichloro-4-oxohex-2-enedioate. 2,5-Dichloro-carboxymethylenebut-2-en-4-olide + H2O <=> 2,5-Dichloro-4-oxohex-2-enedioate (R06835, EC 3.1.1.45). Catalysed by carboxymethylenebutenolidase: U2H20_08940.
* 2-Phenylacetamide <=> Phenylacetic acid. 2-Phenylacetamide + H2O <=> Phenylacetic acid + Ammonia (R02540, EC 3.5.1.4). Catalysed by amidase: U2H20_04355, U2H20_05340.
* Benzamide <=> Benzoate. Benzamide + H2O <=> Benzoate + Ammonia (R05590, EC 3.5.1.4). Catalysed by amidase: U2H20_04355, U2H20_05340.
* 5-Fluoromuconolactone <=> 2-Maleylacetate. 5-Fluoromuconolactone + H2O <=> 2-Maleylacetate + Hydrofluoric acid (R08120, EC 3.1.1.45). Catalysed by carboxymethylenebutenolidase: U2H20_08940.
* 4-Fluoromuconolactone <=> 2-Maleylacetate. 4-Fluoromuconolactone + H2O <=> 2-Maleylacetate + Hydrofluoric acid (R08121, EC 3.1.1.45). Catalysed by carboxymethylenebutenolidase: U2H20_08940.
* 2,3,5-Trichlorodienelactone <=> 2,3,5-Trichloromaleylacetate. 2,3,5-Trichlorodienelactone + H2O <=> 2,3,5-Trichloromaleylacetate (R09136, EC 3.1.1.45). Catalysed by carboxymethylenebutenolidase: U2H20_08940.
* 3-Chloro-2-methyldienelactone <=> 3-Chloro-2-methylmaleylacetate. 3-Chloro-2-methyldienelactone + H2O <=> 3-Chloro-2-methylmaleylacetate (R09220, EC 3.1.1.45). Catalysed by carboxymethylenebutenolidase: U2H20_08940.
* 2-Chloro-5-methyl-cis-dienelactone <=> 2-Chloro-5-methylmaleylacetate. 2-Chloro-5-methyl-cis-dienelactone + H2O <=> 2-Chloro-5-methylmaleylacetate (R09222, EC 3.1.1.45). Catalysed by carboxymethylenebutenolidase: U2H20_08940.
* Methanesulfonic acid <=> Sulfite. Methanesulfonic acid + Reduced FMN + Oxygen <=> FMN + Sulfite + H2O + Formaldehyde (R10206, EC 1.14.14.34, 1.14.14.5). Catalysed by FMN reductase: U2H20_07570.
* 3,24-Dioxocholest-4-en-26-oyl-CoA <=> 3-Oxochol-4-en-24-oyl-CoA. 3,24-Dioxocholest-4-en-26-oyl-CoA + CoA <=> 3-Oxochol-4-en-24-oyl-CoA + Propanoyl-CoA (R13467, EC 2.3.1.16). Catalysed by acetyl-CoA acyltransferase: U2H20_02230, U2H20_05760.
* 3,22-Dioxochol-4-en-24-oyl-CoA <=> 3-Oxopregnene-20-carboxyl-CoA. 3,22-Dioxochol-4-en-24-oyl-CoA + CoA <=> 3-Oxopregnene-20-carboxyl-CoA + Acetyl-CoA (R13471, EC 2.3.1.16). Catalysed by acetyl-CoA acyltransferase: U2H20_02230, U2H20_05760.
* 3-[(3aS,4S,5R,7aS)-5-Hydroxy-7a-methyl-1-oxooctahydro-1H-inden-4-yl]-3-oxopropanoyl-CoA <=> (3aS,4S,5R,7aS)-5-Hydroxy-7a-methyl-1-oxooctahydro-1H-indene-4-carboxyl-CoA + Acetyl-CoA. 3-[(3aS,4S,5R,7aS)-5-Hydroxy-7a-methyl-1-oxooctahydro-1H-inden-4-yl]-3-oxopropanoyl-CoA + CoA <=> (3aS,4S,5R,7aS)-5-Hydroxy-7a-methyl-1-oxooctahydro-1H-indene-4-carboxyl-CoA + Acetyl-CoA (R13479, EC 2.3.1.16). Catalysed by acetyl-CoA acyltransferase: U2H20_02230, U2H20_05760.
* 9-Carboxy-6-methyl-3,7-dioxononanoyl-CoA <=> 7-Carboxy-4-methyl-5-oxoheptanoyl-CoA. 9-Carboxy-6-methyl-3,7-dioxononanoyl-CoA + CoA <=> 7-Carboxy-4-methyl-5-oxoheptanoyl-CoA + Acetyl-CoA (R13483, EC 2.3.1.16). Catalysed by acetyl-CoA acyltransferase: U2H20_02230, U2H20_05760.

Other genes on the map
* prpB (U2H20_05725): (GenBank) methylisocitrate lyase [K03417; EC 4.1.3.30]
* U2H20_08570: LLM class flavin-dependent oxidoreductase [K17228; EC 1.14.14.35]
* U2H20_08650: LLM class flavin-dependent oxidoreductase [K17228; EC 1.14.14.35]

The pathway described above: Microbial metabolism in diverse environments - Humidisolicoccus flavus
KEGG pathway hfa01120
Class: Pathway map

Modules complete in this genome
* Pentose phosphate pathway, non-oxidative phase, fructose-6P => ribose-5P (M00007)
* Phosphate acetyltransferase-acetate kinase pathway, acetyl-CoA => acetate (M00579)
